Lysine biosynthesis in Pediococcus pentosaceus (strain ATCC 25745 / 183-1w)
Subsystem of Path2Models BMID000000140538, a genome-scale metabolic model of Pediococcus pentosaceus (strain ATCC 25745 / 183-1w). It holds 15 reactions and 21 genes.
The model assigns no subsystems; reactions are grouped by the KEGG pathway of their KEGG reaction, so a group may be only a fragment of its pathway. Arrows are two-way because the pipeline did not curate directions.

1. ATP:L-aspartate 4-phosphotransferase (MNXR861_i), EC 2.7.2.4
   ATP + L-aspartate(1-) <=> 4-phosphonato-L-aspartic acid(2-) + ADP  (intracellular)
   Genes: PEPE_RS00670 or MetaCyc_GI4Y_137_MONOMER

2. L-Aspartate-4-semialdehyde:NADP+ oxidoreductase (phosphorylating) (MNXR832_i), EC 1.2.1.11
   H(+) + 4-phosphonato-L-aspartic acid(2-) + NADPH <=> L-aspartate 4-semialdehyde + NADP(+) + phosphate  (intracellular)
   Genes: PEPE_RS00635 or MetaCyc_GI4Y_130_MONOMER

3. L-aspartate-4-semialdehyde hydro-lyase [adding pyruvate and cyclizing; (2S,4S)-4-hydroxy-2,3,4,5-tetrahydrodipicolinate-forming] (MNXR61396_i), EC 4.3.3.-, 4.3.3.7
   pyruvate + L-aspartate 4-semialdehyde <=> H(+) + H2O + (4S)-4-hydroxy-2,3,4,5-tetrahydro-(2S)-dipicolinate  (intracellular)
   Genes: dapA or MetaCyc_GI4Y_133_MONOMER

4. L-homoserine:NADP+ oxidoreductase (MNXR3045_i), EC 1.1.1.3
   H(+) + L-aspartate 4-semialdehyde + NADPH <=> L-homoserine zwitterion + NADP(+)  (intracellular)
   Genes: MetaCyc_GI4Y_137_MONOMER

5. 2,3,4,5-Tetrahydrodipicolinate:NADP+ oxidoreductase (MNXR1556_i), EC 1.3.1.26
   H(+) + NADPH + (S)-2,3-dihydrodipicolinate <=> (S)-2,3,4,5-tetrahydrodipicolinate(2-) + NADP(+)  (intracellular)
   Genes: dapB

6. 2,3,4,5-Tetrahydrodipicolinate:NAD+ oxidoreductase (MNXR15595_i), EC 1.3.1.26
   H(+) + NADH(2-) + (S)-2,3-dihydrodipicolinate <=> (S)-2,3,4,5-tetrahydrodipicolinate(2-) + NAD(+)  (intracellular)
   Genes: dapB

7. Succinyl-CoA:2,3,4,5-tetrahydropyridine-2,6-dicarboxylate N-succinyltransferase (MNXR5036_i), EC 2.3.1.117
   H2O + (S)-2,3,4,5-tetrahydrodipicolinate(2-) + succinyl-CoA(5-) <=> CoA + L-2-succinylamino-6-oxoheptanedioate(3-)  (intracellular)
   Genes: dapD

8. N-Succinyl-L-2,6-diaminoheptanedioate:2-oxoglutarate amino-transferase (MNXR32377_i), EC 2.6.1.17
   L-2-succinylamino-6-oxoheptanedioate(3-) + L-glutamate <=> N-(3-carboxylatopropionyl)-LL-2,6-diaminopimelate(2-) + 2-oxoglutarate  (intracellular)
   Genes: MetaCyc_GI4Y_131_MONOMER

9. R04467 (MNXR36038_i), EC 2.6.1.-
   (S)-2-acetamido-6-oxopimelate(2-) + L-glutamate <=> N-acetyl-LL-2,6-diaminopimelate(1-) + 2-oxoglutarate  (intracellular)
   Genes: PEPE_RS00640

10. N-Succinyl-LL-2,6-diaminoheptanedioate amidohydrolase (MNXR4792_i), EC 3.5.1.18
   succinate(2-) + (2S,6S)-2,6-diaminopimelic acid dizwitterion <=> N-(3-carboxylatopropionyl)-LL-2,6-diaminopimelate(2-) + H2O  (intracellular)
   Genes: MetaCyc_GI4Y_111_MONOMER

11. R04336 (MNXR15641_i), EC 3.5.99.-
   H(+) + H2O + (S)-2,3,4,5-tetrahydrodipicolinate(2-) <=> (S)-2-amino-6-oxopimelate  (intracellular)

12. UDP-N-acetylmuramoyl-L-alanyl-D-glutamyl-meso-2,6-diaminoheptanedioate:D-alanyl-D-alanine ligase(ADP-forming) (MNXR5251_i), EC 6.3.2.10, 6.3.2.15
   H(+) + UDP-N-acetylmuramoyl-L-alanyl-D-glutamyl-6-carboxy-L-lysyl-D-alanyl-D-alanine + ADP + phosphate <=> UDP-N-acetylmuramoyl-L-alanyl-D-gamma-glutamyl-meso-2,6-diaminoheptanedioate(4-) + ATP + D-alanyl-D-alanine  (intracellular)
   Genes: PEPE_RS07585 or MetaCyc_GI4Y_1562_MONOMER

13. UDP-N-acetylmuramoyl-L-alanyl-D-glutamate:(L)-meso-2,6-diaminoheptanedioate gamma-ligase (ADP-forming) (MNXR5186_i), EC 6.3.2.13
   H(+) + UDP-N-acetylmuramoyl-L-alanyl-D-gamma-glutamyl-meso-2,6-diaminoheptanedioate(4-) + ADP + phosphate <=> ATP + meso-2,6-diaminopimelic acid dizwitterion + UDP-N-acetylmuramoyl-L-alanyl-D-glutamate(4-)  (intracellular)
   Genes: PEPE_RS03230 or PEPE_RS06460 or MetaCyc_GI4Y_1332_MONOMER or MetaCyc_GI4Y_660_MONOMER

14. LL-2,6-Diaminoheptanedioate 2-epimerase (MNXR1432_i), EC 5.1.1.7
   (2S,6S)-2,6-diaminopimelic acid dizwitterion <=> meso-2,6-diaminopimelic acid dizwitterion  (intracellular)
   Genes: dapF or MetaCyc_GI4Y_138_MONOMER

15. meso-2,6-diaminoheptanedioate carboxy-lyase (L-lysine-forming) (MNXR1430_i), EC 4.1.1.20
   H(+) + meso-2,6-diaminopimelic acid dizwitterion <=> CO(2) + L-lysinium(1+)  (intracellular)
   Genes: lysA or MetaCyc_GI4Y_136_MONOMER

Genes: PEPE_RS00670, MetaCyc_GI4Y_137_MONOMER, PEPE_RS00635, MetaCyc_GI4Y_130_MONOMER, PEPE_RS07585, MetaCyc_GI4Y_1562_MONOMER, dapA, MetaCyc_GI4Y_133_MONOMER, dapB, dapD, PEPE_RS00640, dapF, MetaCyc_GI4Y_138_MONOMER, lysA, MetaCyc_GI4Y_136_MONOMER, PEPE_RS03230, PEPE_RS06460, MetaCyc_GI4Y_1332_MONOMER, MetaCyc_GI4Y_660_MONOMER, MetaCyc_GI4Y_131_MONOMER, MetaCyc_GI4Y_111_MONOMER